One subsystem of AGORA2 Campylobacter jejuni subsp jejuni LMG 23218, a genome-scale metabolic model of Campylobacter jejuni subsp jejuni LMG 23218, version 2.01: 8 reactions and 8 genes.

1. N-acetylglutamate synthase, EC 2.3.1.1
   Acetyl-CoA + L-glutamate => N-acetyl-L-glutamate(2-) + CoA + H+  (cytosol)
   Genes: 889240.3.565_2.peg

2. Acetylornithine deacetylase, reversible, EC 3.5.1.14, 3.5.1.16
   N(2)-acetyl-L-ornithine + H2O <=> Acetate + Ornithine  (cytosol)
   Genes: 889240.3.563_8.peg

3. Glycine Amidinotransferase, Cytosolic, EC 2.1.4.1
   L-arginine + Glycine <=> guanidinoacetic acid + Ornithine  (cytosol)
   Genes: CJE102_RS02875 or WP_002851728.1

4. ornithine carbamoyltransferase, EC 2.1.3.3
   Carbamoyl phosphate + Ornithine <=> L-citrulline + H+ + phosphate  (cytosol)
   Genes: 889240.3.327_21.peg

5. Ornithine Decarboxylase, EC 4.1.1.17
   H+ + Ornithine => CO2 + Putrescine  (cytosol)
   Genes: CJE102_RS02725 or WP_002854538.1

6. Spermidine Synthase, EC 2.5.1.16
   S-Adenosylmethioninamine + Putrescine => 5-Methylthioadenosine + H+ + Spermidine  (cytosol)

7. N-acetyl-g-glutamyl-phosphate reductase, EC 1.2.1.38
   2-acetamido-5-oxopentanoate + NADP+ + phosphate <=> N-acetyl-L-gamma-glutamyl phosphate(3-) + H+ + NADPH  (cytosol)
   Genes: 889240.3.564_5.peg

8. L-Glutamate 5-Semialdehyde Dehydratase (Spontaneous)
   L-Glutamate 5-semialdehyde => 1-Pyrroline-5-carboxylate + H2O + H+  (cytosol)

Subsystem: Urea cycle